Plasmodium knowlesi strain H_GCF_000006355.2.faa (wupeng1998/PEAR): Oxidative Phosphorylation
Organism: Plasmodium knowlesi strain H
7 reactions and 8 genes.
The model file names no subsystems; reactions are grouped by the subsystem or pathway that their identifiers have in BiGG, VMH, KEGG or MetaCyc, so a group may be only a fragment of its pathway.

reaction | equation | compartment | EC | gene rule | PMID
Calcium transport via ABC system | ATP [cytosol] + Calcium [extracellular space] + H2O [cytosol] → ADP [cytosol] + Calcium [cytosol] + H+ [cytosol] + Phosphate [cytosol] | several | 3.6.3.8 | XP_002257796.1 | -
Cytochrome oxidase bo3 (ubiquinol-8: 4 protons) (periplasm) | 4 H+ [cytosol] + 0.5 O2 [cytosol] + Ubiquinol-8 [cytosol] → H2O [cytosol] + 4 H+ [periplasm] + Ubiquinone-8 [cytosol] | several | - | - | -
Hydrogenase (ubiquinone-8: 2 protons) (periplasm) | Hydrogen [cytosol] + 2 H+ [cytosol] + Ubiquinone-8 [cytosol] → 2 H+ [periplasm] + Ubiquinol-8 [cytosol] | several | - | - | -
Nitrite Reductase (NADH) | 5 H+ + 3 NADH + Nitrite → 2 H2O + 3 NAD+ + Ammonium | cytosol | 1.7.1.15, 1.7.1.4 | - | -
Polyphosphate kinase | ATP + Phosphate → ADP + Diphosphate | cytosol | - | XP_002262374.1 | -
Polyphosphate kinase | ATP + Diphosphate → ADP + Inorganic triphosphate | cytosol | - | XP_002262374.1 | -
Thioredoxin reductase (NADPH) | H+ + NADPH + Oxidized thioredoxin → NADP+ + Reduced thioredoxin | cytosol | 1.6.4.5, 1.8.1.9 | XP_002258525.1 or XP_002258695.1 or XP_002260299.1 or XP_038969813.1 or (XP_002258509.1 and XP_002260299.1) or (XP_002260299.1 and XP_002260812.1) | -